Exchange and demand reactions in an organism or community that the file does not name
Subsystem of Mycoplasma_L_sp__MAG_01__testmultiplegenomes_RAST_fbamodel_SEED_model (TheMEMOLab/SalmonMicrobialGenomeAtlas_SMGA), a genome-scale metabolic model of an organism or community that the file does not name. It holds 76 reactions.

Boundary reactions, extracellular_0, both ways: Cys-Gly; Phosphate; Spermidine; Gly-Cys; Putrescine; Mg; H+; fe3; K+; O2; Uracil; Methanol; Ala-Ala; Enterobactin; Fe-enterochlin; CO2; Methane; Na+; H2; H2O; L-Methionine; L-Tryptophan; L-Tyrosine; Glycine; L-Histidine; L-Isoleucine; L-Lysine; Niacin; Heme; L-Threonine; PAN; L-Serine; L-Alanine; L-Glutamate; L-Proline; BIOT; L-Arginine; L-Leucine; Cbl; Thiamin; Riboflavin; L-Phenylalanine; Folate; Pyridoxal; L-Asparagine; L-Glutamine; L-Aspartate; S-Adenosyl-L-methionine; L-Cysteine; L-Valine; D-Glucose; meso-2,6-Diaminopimelate; D-Arabinose; CoA; Mn2+; Cu2+; BET; Cl-; Ca2+; Citrate; Chorismate; Co2+; Sulfate; 1,2-Diacyl-sn-glycerol dioctadecanoyl; ddca; GTP; 5-Aminolevulinate; dGTP; 4-Hydroxybenzoate; Zn2+; Myristic acid; Thymidine; NADP; AMP; dATP.
Boundary reactions, cytosol_0, both ways: Biomass.